GCA_014931415.1 (dienerlab/2026_strain_course): peptidoglycan recycling II
Organism: an organism or community that the file does not name
14 reactions and 4 genes.

- H2O + Chitobiose => 2 N-Acetyl-D-glucosamine in the cytosol. chitobiose N-acetylglucosaminohydrolase (EC 3.2.1.52), encoded by CP063121_1_1853.
- H2O + GA2 => LacCer + N-Acetyl-D-chondrosamine in the cytosol. beta-D-Galactosyl-1,4-beta-D-glucosylceramide N-acetylhexosaminohydrolase (EC 3.2.1.52), encoded by CP063121_1_1853.
- H2O + N-Acetylmuramoyl-Ala <=> L-Alanine + N-Acetyl-D-muramoate in the cytosol. N-Acetylmuramoyl-Ala amidohydrolase (EC 3.5.1.28), encoded by CP063121_1_1806 or CP063121_1_50.
- H2O + Globoside => N-Acetyl-D-chondrosamine + Trihexosylceramide in the cytosol. Trihexosylceramide N-acetylhexosaminohydrolase (EC 3.2.1.52), encoded by CP063121_1_1853.
- H2O + GM2 => N-Acetyl-D-chondrosamine + GM3 in the cytosol. N-Acetyl-D-galactosaminyl-(N-acetylneuraminyl)-D-galactosyl-D- glucosylceramide N-acetylhexosaminohydrolase (EC 3.2.1.52), encoded by CP063121_1_1853.
- H2O + two disacharide linked murein units, pentapeptide crosslinked tetrapeptide (A2pm->D-ala) (middle of chain) <=> Ala-Ala + two disacharide linked murein units, tripeptide crosslinked tetrapeptide (A2pm->D-ala) (middle of chain) in the cytosol. murein L,D-carboxypeptidase (murein5px4p) (periplasm) (EC 3.4.17.13), encoded by CP063121_1_1642.
- H2O + two linked disacharide pentapeptide murein units (uncrosslinked, middle of chain) <=> Ala-Ala + two linked disacharide pentapeptide and tripeptide murein units (uncrosslinked, middle of chain) in the cytosol. murein L,D-carboxypeptidase (murein5p5p) (periplasm) (EC 3.4.17.13), encoded by CP063121_1_1642.
- H2O + two linked disacharide tetrapeptide murein units (uncrosslinked, middle of chain) <=> D-Alanine + two linked disacharide tetrapeptide and tripeptide murein units (uncrosslinked, middle of chain) in the cytosol. murein L,D-carboxypeptidase (murein4p4p) (periplasm) (EC 3.4.17.13), encoded by CP063121_1_1642.
- H2O + two linked disacharide tetrapeptide and tripeptide murein units (uncrosslinked, middle of chain) <=> D-Alanine + two linked disacharide tripeptide murein units (uncrosslinked, middle of chain) in the cytosol. murein L,D-carboxypeptidase (murein4p3p) (periplasm) (EC 3.4.17.13), encoded by CP063121_1_1642.
- H2O + two disacharide linked murein units, pentapeptide corsslinked tripeptide (A2pm->A2pm) (middle of chain) => Ala-Ala + two disacharide linked murein units, tripeptide crosslinked tripeptide (A2pm->A2pm) (middle of chain) in the cytosol. murein L,D-carboxypeptidase (murein5px3p) (periplasm) (EC 3.4.17.13), encoded by CP063121_1_1642.
- H2O + Chitobiose => 2 N-Acetyl-beta-D-glucosamine in the cytosol. chitobiose N-acetylglucosaminohydrolase (EC 3.2.1.52), encoded by CP063121_1_1853.
- H2O + GA2 => LacCer + N-Acetyl-beta-D-galactosamine in the cytosol. beta-D-Galactosyl-1,4-beta-D-glucosylceramide N-acetylhexosaminohydrolase (EC 3.2.1.52), encoded by CP063121_1_1853.
- H2O + Globoside => Trihexosylceramide + N-Acetyl-beta-D-galactosamine in the cytosol. Trihexosylceramide N-acetylhexosaminohydrolase (EC 3.2.1.52), encoded by CP063121_1_1853.
- H2O + GM2 => GM3 + N-Acetyl-beta-D-galactosamine in the cytosol. N-Acetyl-D-galactosaminyl-(N-acetylneuraminyl)-D-galactosyl-D- glucosylceramide N-acetylhexosaminohydrolase (EC 3.2.1.52), encoded by CP063121_1_1853.

Genes: CP063121_1_1853, CP063121_1_1806, CP063121_1_50, CP063121_1_1642